Arachidonic acid metabolism in Cupriavidus necator (strain ATCC 17699 / H16 / DSM 428 / Stanier 337)
Subsystem of Path2Models BMID000000141247, a genome-scale metabolic model of Cupriavidus necator (strain ATCC 17699 / H16 / DSM 428 / Stanier 337). It holds 3 reactions and 10 genes.
The model assigns no subsystems; reactions are grouped by the KEGG pathway of their KEGG reaction, so a group may be only a fragment of its pathway. Arrows are two-way because the pipeline did not curate directions.

1. Glutathione: 15-HPETE oxidoreductase (MNXR17089_i), EC 1.11.1.9
   15(S)-HPETE(1-) + 2 glutathione <-> glutathione disulfide(2-) + H2O + 15(S)-HETE(1-)  (intracellular)
   Genes: H16_A0065 or H16_A3102
   KEGG R07035

2. Glutathione: 5-HPETE oxidoreductase (MNXR60350_i), EC 1.11.1.9
   2 glutathione + 5(S)-HPTE <-> glutathione disulfide(2-) + H2O + 5-hydroxy-6E,8Z,11Z,14Z-icosatetraenoate  (intracellular)
   Genes: H16_A0065 or H16_A3102
   KEGG R07034

3. (5-Glutamyl)-peptide:amino-acid 5-glutamyltransferase (MNXR59551_i), EC 2.3.2.2
   H(+) + an L-amino acid + leukotriene C4 <-> 5-L-glutamyl amino acid + leukotriene D4  (intracellular)
   Genes: H16_A0784 or H16_A1098 or H16_A2780 or H16_B0984 or MetaCyc_GJUJ_4690_MONOMER or MetaCyc_GJUJ_783_MONOMER or MetaCyc_GJUJ_1095_MONOMER or MetaCyc_GJUJ_2745_MONOMER
   KEGG R03867

Genes: H16_A0065, H16_A3102, H16_A0784, H16_A1098, H16_A2780, H16_B0984, MetaCyc_GJUJ_4690_MONOMER, MetaCyc_GJUJ_783_MONOMER, MetaCyc_GJUJ_1095_MONOMER, MetaCyc_GJUJ_2745_MONOMER